anteiso-branched-chain fatty acid biosynthesis in an organism or community that the file does not name
Subsystem of SRR22360842_bin.8 (ParkinsonLab/Chicken_microbiome), a genome-scale metabolic model of an organism or community that the file does not name. It holds 25 reactions and 4 genes.

1. L-Leucine:2-oxoglutarate aminotransferase, EC 2.6.1.42
   2-Oxoglutarate + L-Leucine ⇌ L-Glutamate + 4MOP  (cytosol)
   Genes: k141_37488_908_3

2. L-Valine:2-oxoglutarate aminotransferase, EC 2.6.1.42
   2-Oxoglutarate + L-Valine ⇌ L-Glutamate + 3-Methyl-2-oxobutanoate  (cytosol)
   Genes: k141_37488_908_3

3. L-Isoleucine:2-oxoglutarate aminotransferase, EC 2.6.1.42
   2-Oxoglutarate + L-Isoleucine ⇌ L-Glutamate + 3MOP  (cytosol)
   Genes: k141_37488_908_3

4. Butyryl-[acyl-carrier protein]:malonyl-CoA C-acyltransferase(decarboxylating, oxoacyl- and enoyl-reducing), EC 1.3.1.9
   H+ + NADH + But-2-enoyl-[acyl-carrier protein] → NAD + Butyryl-ACP  (cytosol)
   Genes: k141_54393_1571_684

5. butyryl-[acyl-carrier protein]:malonyl-[acyl-carrier-protein] C-acyltransferase (decarboxylating), EC 2.3.1.180
   H+ + Butyryl-ACP + Malonyl-acyl-carrierprotein- → CO2 + ACP + 3-Oxohexanoyl-[acp]  (cytosol)
   Genes: k141_54393_2578_1613

6. Tetradecanoyl-[acyl-carrier protein]:malonyl-CoA C-acyltransferase(decarboxylating, oxoacyl- and enoyl-reducing), EC 1.3.1.9
   H+ + NADH + (2E)-Tetradecenoyl-[acp] → NAD + Myristoyl-ACP  (cytosol)
   Genes: k141_54393_1571_684

7. Tetradecanoyl-[acyl-carrier protein]:malonyl-[acyl-carrier-protein] C-acyltransferase (decarboxylating), EC 2.3.1.180
   H+ + Myristoyl-ACP + Malonyl-acyl-carrierprotein- → CO2 + ACP + 3-oxohexadecanoyl-acp  (cytosol)
   Genes: k141_54393_2578_1613

8. Dodecanoyl-[acyl-carrier protein]:malonyl-CoA C-acyltransferase(decarboxylating, oxoacyl- and enoyl-reducing), EC 1.3.1.9
   H+ + NADH + (2E)-Dodecenoyl-[acp] → NAD + Dodecanoyl-ACP  (cytosol)
   Genes: k141_54393_1571_684

9. dodecanoyl-[acyl-carrier-protein]:malonyl-[acyl-carrier-protein] C-acyltransferase (decarboxylating), EC 2.3.1.180
   H+ + Dodecanoyl-ACP + Malonyl-acyl-carrierprotein- → CO2 + ACP + 3-oxotetradecanoyl-acp  (cytosol)
   Genes: k141_54393_2578_1613

10. Dodecanoyl-[acyl-carrier-protein] hydrolase, EC 3.1.2.21
   H2O + Dodecanoyl-ACP → H+ + ACP + ddca  (cytosol)
   Genes: k141_18449_1920_4301

11. Octanoyl-[acyl-carrier protein]:malonyl-CoA C-acyltransferase(decarboxylating, oxoacyl- and enoyl-reducing), EC 1.3.1.9
   H+ + NADH + (2E)-Octenoyl-[acp] → NAD + Octanoyl-ACP  (cytosol)
   Genes: k141_54393_1571_684

12. Octanoyl-[acyl-carrier protein]:malonyl-[acyl-carrier-protein] C-acyltransferase (decarboxylating), EC 2.3.1.180
   H+ + Octanoyl-ACP + Malonyl-acyl-carrierprotein- → CO2 + 3-oxodecanoyl-acp + ACP  (cytosol)
   Genes: k141_54393_2578_1613

13. Hexanoyl-[acyl-carrier protein]:malonyl-CoA C-acyltransferase(decarboxylating, oxoacyl- and enoyl-reducing), EC 1.3.1.9
   H+ + NADH + (2E)-Hexenoyl-[acp] → NAD + Hexanoyl-ACP  (cytosol)
   Genes: k141_54393_1571_684

14. hexanoyl-[acyl-carrier protein]:malonyl-[acyl-carrier-protein] C-acyltransferase (decarboxylating), EC 2.3.1.180
   H+ + Hexanoyl-ACP + Malonyl-acyl-carrierprotein- → CO2 + ACP + 3-oxooctanoyl-acp  (cytosol)
   Genes: k141_54393_2578_1613

15. Decanoyl-[acyl-carrier protein]:malonyl-CoA C-acyltransferase(decarboxylating, oxoacyl- and enoyl-reducing), EC 1.3.1.9
   H+ + NADH + (2E)-Decenoyl-[acp] → NAD + Decanoyl-ACP  (cytosol)
   Genes: k141_54393_1571_684

16. Decanoyl-[acyl-carrier protein]:malonyl-[acyl-carrier-protein] C-acyltransferase (decarboxylating), EC 2.3.1.180
   H+ + Decanoyl-ACP + Malonyl-acyl-carrierprotein- → CO2 + ACP + 3-oxododecanoyl-acp  (cytosol)
   Genes: k141_54393_2578_1613

17. Hexadecanoyl-[acyl-carrier protein]:malonyl-CoA C-acyltransferase(decarboxylating, oxoacyl- and enoyl-reducing), EC 1.3.1.9
   H+ + NADH + (2E)-Hexadecenoyl-[acp] → NAD + hexadecanoyl-acp  (cytosol)
   Genes: k141_54393_1571_684

18. Acyl-[acyl-carrier-protein]:malonyl-[acyl-carrier-protein] C-acyltransferase (decarboxylating), EC 2.3.1.180
   H+ + Malonyl-acyl-carrierprotein- + Acetyl-ACP → CO2 + ACP + Acetoacetyl-ACP  (cytosol)
   Genes: k141_54393_2578_1613

19. acyl-[acyl-carrier-protein]:NAD+ oxidoreductase, EC 1.3.1.9
   H+ + NADH + trans-2,3-Dehydroacyl-[acyl-carrier protein] → NAD + Acyl-[acyl-carrier protein]  (cytosol)
   Genes: k141_54393_1571_684

20. rxn07579, EC 1.3.1.9
   H+ + NADH + (2E)-Octadecenoyl-[acp] → NAD + Stearoyl-[acyl-carrier protein]  (cytosol)
   Genes: k141_54393_1571_684

21. enoyl-[acyl-carrier-protein] reductase (NADH) (n-C12:1), EC 1.3.1.9
   H+ + NADH + trans-3-cis-5-dodecenoyl-[acyl-carrier protein] ⇌ NAD + cis-dodec-5-enoyl-[acyl-carrier protein]  (cytosol)
   Genes: k141_54393_1571_684

22. enoyl-[acyl-carrier-protein] reductase (NADH) (n-C14:1), EC 1.3.1.9
   H+ + NADH + trans-3-cis-7-myristoleoyl-[acyl-carrier protein] ⇌ NAD + Tetradecenoyl-ACP  (cytosol)
   Genes: k141_54393_1571_684

23. trans hexadecenoyl-[acp] reductase, EC 1.3.1.9
   H+ + NADH + (2E)-Hexadecenoyl-[acp] → NAD + Palmitoyl-ACP  (cytosol)
   Genes: k141_54393_1571_684

24. enoyl-[acyl-carrier-protein] reductase (NADH) (n-C16:1), EC 1.3.1.9
   H+ + NADH + trans-3-cis-9-palmitoleoyl-[acyl-carrier protein] ⇌ NAD + Hexadecenoyl-ACP  (cytosol)
   Genes: k141_54393_1571_684

25. enoyl-[acyl-carrier-protein] reductase (NADH) (n-C18:1), EC 1.3.1.9
   H+ + NADH + trans-3-cis-11-vacceoyl-[acyl-carrier protein] ⇌ NAD + Octadecenoyl-ACP  (cytosol)
   Genes: k141_54393_1571_684